A KEGG organism pathway
Organism: Kosakonia sp. SMBL-WEM22 (Prokaryotes > Bacteria > Enterobacteria > Kosakonia)
The steps and any description are KEGG's general ones. This genome's genes are matched to them by orthology.

[Reaction sequence 1]
(1) Sulfate <=> Adenylyl sulfate. ATP + Sulfate <=> Diphosphate + Adenylyl sulfate (R00529, EC 2.7.7.4). Catalysed by sulfate adenylyltransferase subunit 1: cysN (HF650_19360); sulfate adenylyltransferase subunit 2: cysD (HF650_19365).
(2) Adenylyl sulfate => 3'-Phosphoadenylyl sulfate. ATP + Adenylyl sulfate <=> ADP + 3'-Phosphoadenylyl sulfate (R00509, EC 2.7.1.25). Catalysed by adenylylsulfate kinase: cysC (HF650_19355).
(3) 3'-Phosphoadenylyl sulfate => Sulfite. Thioredoxin + 3'-Phosphoadenylyl sulfate <=> Thioredoxin disulfide + Sulfite + Adenosine 3',5'-bisphosphate (R02021, EC 1.8.4.8). Catalysed by phosphoadenosine phosphosulfate reductase: cysH (HF650_04995).
(4) Sulfite <=> Hydrogen sulfide. Hydrogen sulfide + 3 NADP+ + 3 H2O <=> Sulfite + 3 NADPH + 3 H+ (R00858, EC 1.8.1.2). Catalysed by sulfite reductase (NADPH) flavoprotein alpha-component: cysJ (HF650_04985); sulfite reductase (NADPH) hemoprotein beta-component: cysI (HF650_04990).

[Reaction sequence 2]
(1) L-Serine => O-Acetyl-L-serine. L-Serine + Acetyl-CoA <=> O-Acetyl-L-serine + CoA (R00586, EC 2.3.1.30). Catalysed by serine O-acetyltransferase: cysE (HF650_00725).
(2) O-Acetyl-L-serine + Hydrogen sulfide => L-Cysteine. O-Acetyl-L-serine + Hydrogen sulfide <=> L-Cysteine + Acetate (R00897, EC 2.5.1.47). Catalysed by cysteine synthase: HF650_05765, cysK (HF650_17115).

[Further reactions]
3'-Phosphoadenylyl sulfate => Adenylyl sulfate. 3'-Phosphoadenylyl sulfate + H2O <=> Adenylyl sulfate + Orthophosphate (R00508, EC 3.1.3.7). Catalysed by 3'(2'), 5'-bisphosphate nucleotidase: cysQ (HF650_02865).
O-Succinyl-L-homoserine + Hydrogen sulfide => Succinate + L-Homocysteine. O-Succinyl-L-homoserine + Hydrogen sulfide <=> L-Homocysteine + Succinate (R01288, EC 2.5.1.48). Catalysed by cystathionine gamma-synthase: metB (HF650_23695).
Dimethyl sulfoxide => Dimethyl sulfide. Dimethyl sulfide + Menaquinone + H2O <=> Dimethyl sulfoxide + Menaquinol (R09501, EC 1.8.5.3). Catalysed by anaerobic dimethyl sulfoxide reductase subunit B: dmsB (HF650_10905).
Thiosulfate => Sulfite. Thiosulfate + Cyanide ion <=> Sulfite + Thiocyanate (R01931, EC 2.8.1.1). Catalysed by thiosulfate/3-mercaptopyruvate sulfurtransferase: sseA (HF650_17610); thiosulfate sulfurtransferase: glpE (HF650_22150).
L-Homoserine => O-Succinyl-L-homoserine. Succinyl-CoA + L-Homoserine <=> CoA + O-Succinyl-L-homoserine (R01777, EC 2.3.1.46). Catalysed by homoserine O-succinyltransferase/O-acetyltransferase: metA (HF650_22910).
Alkanesulfonate => Sulfite. Alkanesulfonate + Reduced FMN + Oxygen <=> Aldehyde + FMN + Sulfite + H2O (R07210, EC 1.14.14.5). Catalysed by FMN reductase: ssuE (HF650_08680); alkanesulfonate monooxygenase: ssuD (HF650_08670).
Methanesulfonic acid => Sulfite. Methanesulfonic acid + Reduced FMN + Oxygen <=> FMN + Sulfite + H2O + Formaldehyde (R10206, EC 1.14.14.34, 1.14.14.5). Catalysed by FMN reductase: ssuE; alkanesulfonate monooxygenase: ssuD.

[Other genes on the map]
HF650_17160: sulfate ABC transporter substrate-binding protein [K02048]
HF650_23795: sulfate ABC transporter substrate-binding protein [K23163]
cysT (HF650_17155): sulfate/thiosulfate ABC transporter permease CysT [K02046]
cysW (HF650_17150): sulfate/thiosulfate ABC transporter permease CysW [K02047]
cysA (HF650_17145): sulfate/thiosulfate ABC transporter ATP-binding protein CysA [K02045; EC 7.3.2.3]
HF650_08675: sulfonate ABC transporter substrate-binding protein [K15553]
ssuC (HF650_08665): aliphatic sulfonate ABC transporter permease SsuC [K15554]
ssuB (HF650_08660): aliphatic sulfonates ABC transporter ATP-binding protein [K15555; EC 7.6.2.14]

This pathway is Sulfur metabolism - Kosakonia sp. SMBL-WEM22.
KEGG pathway kob00920
Class: Metabolism > Energy metabolism

[Modules complete in this genome]
Cysteine biosynthesis, serine => cysteine (M00021)
Assimilatory sulfate reduction, sulfate => H2S (M00176)
